D-Alanine metabolism in Streptococcus suis SC070731
Subsystem of Path2Models BMID000000142208, a genome-scale metabolic model of Streptococcus suis SC070731. It holds 3 reactions and 4 genes.
The model assigns no subsystems; reactions are grouped by the KEGG pathway of their KEGG reaction, so a group may be only a fragment of its pathway. Arrows are two-way because the pipeline did not curate directions.

1. D-alanine:D-alanine ligase (ADP-forming), EC 6.3.2.4
   H(+) + D-alanyl-D-alanine + ADP + phosphate <-> 2 D-alanine zwitterion + ATP  (intracellular)
   Genes: NJAUSS_1246

2. alanine racemase, EC 5.1.1.1
   D-alanine zwitterion <-> L-alanine zwitterion  (intracellular)
   Genes: NJAUSS_1671

3. D-Alanine:poly(ribitol phosphate) ligase (AMP-forming), EC 6.1.1.13
   H(+) + diphosphate(3-) + AMP + O-D-alanyl-poly(ribitol phosphate) <-> D-alanine zwitterion + poly(ribitol phosphate) + ATP  (intracellular)
   Genes: NJAUSS_0700 or NJAUSS_0702

Genes: NJAUSS_1246, NJAUSS_1671, NJAUSS_0700, NJAUSS_0702